# Cardiolipin Biosynthesis CL(22:5(7Z,10Z,13Z,16Z,19Z)/18:0/20:2(11Z,14Z)/18:1(9Z)) (SMP0319489)

Organism: Mus musculus
Category: Metabolite Pathway / Metabolic

## Summary
Cardiolipin (CL) is an important component of the inner mitochondrial membrane where it constitutes about 20% of the total lipid composition. It is essential for the optimal function of numerous enzymes that are involved in mitochondrial energy metabolism (Wikipedia). Cardiolipin biosynthesis occurs mainly in the mitochondria, but there also exists an alternative synthesis route for CDP-diacylglycerol that takes place in the endoplasmic reticulum. This second route may supplement this pathway. All membrane-localized enzymes are coloured dark green in the image. First, dihydroxyacetone phosphate (or glycerone phosphate) from glycolysis is used by the cytosolic enzyme glycerol-3-phosphate dehydrogenase [NAD(+)] to synthesize sn-glycerol 3-phosphate. Second, the mitochondrial outer membrane enzyme glycerol-3-phosphate acyltransferase esterifies an acyl-group to the sn-1 position of sn-glycerol 3-phosphate to form 1-acyl-sn-glycerol 3-phosphate (lysophosphatidic acid or LPA). Third, the enzyme 1-acyl-sn-glycerol-3-phosphate acyltransferase converts LPA into phosphatidic acid (PA or 1,2-diacyl-sn-glycerol 3-phosphate) by esterifying an acyl-group to the sn-2 position of the glycerol backbone. PA is then transferred to the inner mitochondrial membrane to continue cardiolipin synthesis. Fourth, magnesium-dependent phosphatidate cytidylyltransferase catalyzes the conversion of PA into CDP-diacylglycerol. Fifth, CDP-diacylglycerol--glycerol-3-phosphate 3-phosphatidyltransferase synthesizes phosphatidylglycerophosphate (PGP). Sixth, phosphatidylglycerophosphatase and protein-tyrosine phosphatase dephosphorylates PGP to form phosphatidylglycerol (PG). Last, cardiolipin synthase catalyzes the synthesis of cardiolipin by transferring a phosphatidyl group from a second CDP-diacylglycerol to PG. It requires a divalent metal cation cofactor.

## Proteins
Glycerol-3-phosphate dehydrogenase [NAD(+)], cytoplasmic (Gpd1, P13707); Glycerol-3-phosphate dehydrogenase [NAD(+)], cytoplasmic (Gpd1, Q5DTS5); 1-Acyl-sn-glycerol-3-phosphate acyltransferase epsilon (Agpat5, Q9D1E8); 1-acyl-sn-glycerol-3-phosphate acyltransferase epsilon (Agpat5, Q8CGN6); Phosphatidate cytidylyltransferase 2 (Cds2, Q99L43); Phosphatidate cytidylyltransferase 2 (Cds2, Q6NSU1); CDP-diacylglycerol--glycerol-3-phosphate 3-phosphatidyltransferase, mitochondrial (Pgs1, Q8BHF7); CDP-diacylglycerol--glycerol-3-phosphate 3-phosphatidyltransferase, mitochondrial (Pgs1, Q8R4R7); Phosphatidylglycerophosphatase and protein-tyrosine phosphatase 1 (Ptpmt1, Q66GT5); Phosphatidylglycerophosphatase and protein-tyrosine phosphatase 1 (Ptpmt1, Q9D622); Glycerol-3-phosphate acyltransferase; Cardiolipin synthase

## Genes in the diagram
Gpam, Crls1

## Metabolites
CDP-DG(22:5(7Z,10Z,13Z,16Z,19Z)/18:0); Clupanodonoyl-CoA; Coenzyme A; Cytidine monophosphate; Cytidine triphosphate; Dihydroxyacetone phosphate; Glycerol 3-phosphate; Hydrogen Ion; LysoPA(22:5(7Z,10Z,13Z,16Z,19Z)/0:0); NAD; NADH; PA(22:5(7Z,10Z,13Z,16Z,19Z)/18:0); PG(16:0/16:0); PGP(22:5(7Z,10Z,13Z,16Z,19Z)/18:0); Phosphate; Pyrophosphate; Stearoyl-CoA; Water

## Reactions among these elements
1. Dihydroxyacetone phosphate + NADH => Glycerol 3-phosphate + NAD; catalysed by Glycerol-3-phosphate dehydrogenase [NAD(+)], cytoplasmic (Gpd1)
2. Clupanodonoyl-CoA + Glycerol 3-phosphate => Coenzyme A + LysoPA(22:5(7Z,10Z,13Z,16Z,19Z)/0:0); catalysed by Glycerol-3-phosphate acyltransferase (Gpam)
3. LysoPA(22:5(7Z,10Z,13Z,16Z,19Z)/0:0) + Stearoyl-CoA => PA(22:5(7Z,10Z,13Z,16Z,19Z)/18:0) + Coenzyme A; catalysed by 1-Acyl-sn-glycerol-3-phosphate acyltransferase epsilon (Agpat5)
4. Cytidine triphosphate + PA(22:5(7Z,10Z,13Z,16Z,19Z)/18:0) => Pyrophosphate + CDP-DG(22:5(7Z,10Z,13Z,16Z,19Z)/18:0); catalysed by Phosphatidate cytidylyltransferase 2 (Cds2)
5. CDP-DG(22:5(7Z,10Z,13Z,16Z,19Z)/18:0) + Glycerol 3-phosphate => PGP(22:5(7Z,10Z,13Z,16Z,19Z)/18:0) + Cytidine monophosphate; catalysed by CDP-diacylglycerol--glycerol-3-phosphate 3-phosphatidyltransferase, mitochondrial (Pgs1)

## References
PMID 3027100, PMID 3755721, PMID 3015943, PMID 1721057, PMID 16682971, PMID 16141072